Pyrimidine synthesis in Lactobacillus crispatus 125-2-CHN
Subsystem of AGORA 1.03 Lactobacillus crispatus 125-2-CHN, a genome-scale metabolic model of Lactobacillus crispatus 125-2-CHN. It holds 15 reactions and 16 genes.

reaction | equation | compartment | EC | gene rule | PMID
Carbamoyl-Phosphate Synthase (Glutamine-Hydrolysing) | 2 ATP + L-glutamine + H2O + Bicarbonate -> 2 ADP + Carbamoyl phosphate + L-glutamate(1-) + 2 H+ + phosphate | cytosol | 6.3.5.5 | (575595.3.peg.350 and 575595.3.peg.351) or (575595.3.peg.655 and 575595.3.peg.656) | -
aspartate carbamoyltransferase | L-aspartate(1-) + Carbamoyl phosphate -> N-Carbamoyl-L-aspartate + H+ + phosphate | cytosol | 2.1.3.2 | 575595.3.peg.658 | -
Dihydroorotase | (S)-dihydroorotate + H2O <-> N-Carbamoyl-L-aspartate + H+ | cytosol | 3.5.2.3 | 575595.3.peg.657 | -
CTP Synthase (Glutamine) | ATP + L-glutamine + H2O + UTP -> ADP + CTP + L-glutamate(1-) + 2 H+ + phosphate | cytosol | 6.3.4.2 | 575595.3.peg.1593 | -
dihydoorotic acid dehydrogenase (quinone8) | (S)-dihydroorotate + Ubiquinone-8 -> Orotate + Ubiquinol-8 | cytosol | - | 575595.3.peg.660 | -
Orotidine-5-phosphate pyrophosphate phosphoribosyltransferase | Orotate + 5-Phospho-alpha-D-ribose 1-diphosphate -> Orotidine 5-phosphate + Diphosphate | cytosol | - | 575595.3.peg.662 | -
Orotidine-5-Phosphate Decarboxylase | H+ + Orotidine 5-phosphate -> CO2 + UMP | cytosol | 4.1.1.23 | 575595.3.peg.661 | -
dihydroorotic acid (menaquinone-8) | (S)-dihydroorotate + Menaquinone 8 -> Menaquinol 8 + Orotate | cytosol | - | 575595.3.peg.660 | -
Fumarate dependent DHORD | (S)-dihydroorotate + Fumarate -> Orotate + Succinate | cytosol | 1.3.98.1 | - | -
(S)-Dihydroorotateoxygen oxidoreductase | (S)-dihydroorotate + O2 -> Hydrogen peroxide + Orotate | cytosol | 1.3.99.11 | 575595.3.peg.660 | -
Uridine Kinase (ATP:Uridine) | ATP + Uridine -> ADP + H+ + UMP | cytosol | 2.7.1.213, 2.7.1.48 | 575595.3.peg.1982 | -
uridine kinase (GTP:Uridine) | GTP + Uridine -> GDP + H+ + UMP | cytosol | 2.7.1.48 | 575595.3.peg.1982 | -
Urik3 | ITP(3-) + Uridine -> H+ + IDP(3-) + UMP | cytosol | 2.7.1.48 | 575595.3.peg.1982 | -
uridine kinase (dTTP:Uridine) | dTTP + Uridine -> dTDP + H+ + UMP | cytosol | - | - | -
yUMP synthetase | alpha-D-Ribose 5-phosphate + uracil <-> H2O + Pseudouridine 5-phosphate | cytosol | - | (575595.3.peg.1688 and 575595.3.peg.488) or (575595.3.peg.195 and 575595.3.peg.349 and 575595.3.peg.924) | -